# Oxidative phosphorylation - Mycobacterium tuberculosis EAI5
KEGG pathway mtx00190
Organism: Mycobacterium tuberculosis EAI5 (Prokaryotes > Bacteria > Actinomycetota > Mycobacterium)
Derived from the reference map by orthology, which does not show that the pathway is active here.
Class: Metabolism > Energy metabolism

Reactions
- Succinate + Quinone => Fumarate + Hydroquinone. Quinone + Succinate <=> Hydroquinone + Fumarate (R02164, EC 1.3.5.1). Catalysed by succinate dehydrogenase flavoprotein subunit: M943_17155, sdhA (M943_01320); succinate dehydrogenase iron-sulfur subunit: M943_17160, M943_01315; succinate dehydrogenase cytochrome b subunit: M943_17145; succinate dehydrogenase membrane anchor subunit: M943_17150; succinate dehydrogenase flavoprotein subunit: M943_08110; succinate dehydrogenase iron-sulfur subunit: M943_08115; succinate dehydrogenase subunit C: M943_08120; succinate dehydrogenase subunit D: M943_08125.
- Ubiquinone + NADH + H+ => Ubiquinol + NAD+. Ubiquinone + NADH + H+ + 4 H+ <=> Ubiquinol + NAD+ + 4 H+ (R11945, EC 7.1.1.2). Catalysed by NADH-quinone oxidoreductase subunit A: M943_16230; NADH-quinone oxidoreductase subunit B: M943_16235; NADH-quinone oxidoreductase subunit C: M943_16240; NADH-quinone oxidoreductase subunit D: M943_16245; NADH-quinone oxidoreductase subunit E: M943_16250; NADH-quinone oxidoreductase subunit F: M943_16255; NADH-quinone oxidoreductase subunit G: M943_16260; NADH-quinone oxidoreductase subunit H: M943_16265; NADH-quinone oxidoreductase subunit I: M943_16270; NADH-quinone oxidoreductase subunit J: M943_16275; NADH-quinone oxidoreductase subunit K: M943_16280; NADH-quinone oxidoreductase subunit L: M943_16285; NADH-quinone oxidoreductase subunit M: M943_16290; NADH-quinone oxidoreductase subunit N: M943_16295.

Other genes on the map
- M943_09635: NADH dehydrogenase [K03885; EC 1.6.5.9]
- M943_09425: NADH dehydrogenase [K03885; EC 1.6.5.9]
- M943_02030: NADH dehydrogenase [K03885; EC 1.6.5.9]
- M943_11360: menaquinol-cytochrome C reductase iron-sulfur subunit [K03890; EC 7.1.1.8]
- M943_11365: menaquinol-cytochrome C reductase cytochrome b subunit [K03891; EC 7.1.1.8]
- M943_11355: cytochrome C [K03889; EC 7.1.1.8]
- M943_07610: protoheme IX farnesyltransferase [K02257; EC 2.5.1.141]
- M943_11380: cytochrome C oxidase subunit IV [K27109; EC 7.1.1.9]
- M943_11350: cytochrome B [K02276; EC 7.1.1.9]
- M943_15705: cytochrome C oxidase subunit I [K02274; EC 7.1.1.9]
- M943_11385: cytochrome C oxidase subunit II [K02275; EC 7.1.1.9]
- M943_07635: membrane protein [K02259; EC 1.17.99.9]
- M943_08460: cytochrome BD ubiquinol oxidase subunit I [K00425; EC 7.1.1.7]
- M943_08455: cytochrome C oxidase assembly protein [K00426; EC 7.1.1.7]
- M943_06850: F0F1 ATP synthase subunit alpha [K02111; EC 7.1.2.2, 7.2.2.1]
- M943_06860: ATP synthase subunit beta [K02112; EC 7.1.2.2, 7.2.2.1]
- M943_06855: F0F1 ATP synthase subunit gamma [K02115]
- M943_06845: F0F1 ATP synthase subunit delta [K02109]
- M943_06865: F0F1 ATP synthase subunit epsilon [K02114]
- M943_06830: F0F1 ATP synthase subunit A [K02108]
- M943_06840: F0F1 ATP synthase subunit B [K02109]
- M943_06835: F0F1 ATP synthase subunit C [K02110]
- M943_18630: inorganic pyrophosphatase [K01507; EC 3.6.1.1]
- M943_15370: polyphosphate kinase [K00937; EC 2.7.4.1]
- M943_16705: transcriptional regulator [K22468; EC 2.7.4.34]

Modules complete in this genome
- Fumarate reductase, prokaryotes (M00150)
- NADH:quinone oxidoreductase, prokaryotes (M00144)
- Succinate dehydrogenase, prokaryotes (M00149)
- Cytochrome bc1 complex respiratory unit (M00151)
- Cytochrome c oxidase, prokaryotes (M00155)
- F-type ATPase, prokaryotes and chloroplasts (M00157)
